Peptidoglycan biosynthesis - Burkholderia pseudomallei HBPUB10134a
KEGG pathway bpsh00550
Organism: Burkholderia pseudomallei HBPUB10134a (Prokaryotes > Bacteria > Betaproteobacteria > Burkholderia)
The steps and any description are KEGG's general ones. This genome's genes are matched to them by orthology.
Class: Metabolism > Glycan biosynthesis and metabolism

Peptidoglycan is a macromolecule made of long aminosugar strands cross-linked by short peptides. It forms the cell wall in bacteria surrounding the cytoplasmic membrane. The glycan strands are typically comprised of repeating N-acetylglucosamine (GlcNAc) and N-acetylmuramic acid (MurNAc) disaccharides. Each MurNAc is linked to a peptide of three to five amino acid residues. Disaccharide subunits are first assembled on the cytoplasmic side of the bacterial membrane on a polyisoprenoid anchor (lipid I and II). Polymerization of disaccharide subunits by transglycosylases and cross-linking of glycan strands by transpeptidases occur on the other side of the membrane. Bacterial cell wall biosynthesis inhibitors form a major class of antibiotics.

## Reactions
* UDP-N-acetyl-alpha-D-glucosamine => UDP-N-acetyl-3-(1-carboxyvinyl)-D-glucosamine. Phosphoenolpyruvate + UDP-N-acetyl-alpha-D-glucosamine <=> UDP-N-acetyl-3-(1-carboxyvinyl)-D-glucosamine + Orthophosphate (R00660, EC 2.5.1.7). Catalysed by UDP-N-acetylglucosamine 1-carboxyvinyltransferase: murA (DR55_1361), DR55_4348.
* UDP-N-acetyl-3-(1-carboxyvinyl)-D-glucosamine => UDP-N-acetylmuramate. UDP-N-acetylmuramate + NAD+ <=> UDP-N-acetyl-3-(1-carboxyvinyl)-D-glucosamine + NADH + H+ (R03191, EC 1.3.1.98). Catalysed by UDP-N-acetylmuramate dehydrogenase: murB (DR55_252).
* UDP-N-acetylmuramate => UDP-N-acetylmuramoyl-L-alanine. ATP + UDP-N-acetylmuramate + L-Alanine <=> ADP + Orthophosphate + UDP-N-acetylmuramoyl-L-alanine (R03193, EC 6.3.2.8). Catalysed by UDP-N-acetylmuramate--alanine ligase: murC (DR55_1489).
* UDP-N-acetylmuramoyl-L-alanine => UDP-N-acetylmuramoyl-L-alanyl-D-glutamate. ATP + UDP-N-acetylmuramoyl-L-alanine + D-Glutamate <=> ADP + Orthophosphate + UDP-N-acetylmuramoyl-L-alanyl-D-glutamate (R02783, EC 6.3.2.9). Catalysed by UDP-N-acetylmuramoylalanine--D-glutamate ligase: murD (DR55_1486).
* UDP-N-acetylmuramoyl-L-alanyl-gamma-D-glutamyl-L-lysine + D-Alanyl-D-alanine => UDPMurNAc(oyl-L-Ala-D-gamma-Glu-L-Lys-D-Ala-D-Ala). ATP + UDP-N-acetylmuramoyl-L-alanyl-gamma-D-glutamyl-L-lysine + D-Alanyl-D-alanine <=> ADP + Orthophosphate + UDPMurNAc(oyl-L-Ala-D-gamma-Glu-L-Lys-D-Ala-D-Ala) (R04573, EC 6.3.2.10). Catalysed by UDP-N-acetylmuramoyl-tripeptide--D-alanyl-D-alanine ligase: murF (DR55_1484).
* UDPMurNAc(oyl-L-Ala-D-gamma-Glu-L-Lys-D-Ala-D-Ala) + di-trans,poly-cis-Undecaprenyl phosphate => MurAc(oyl-L-Ala-D-gamma-Glu-L-Lys-D-Ala-D-Ala)-diphospho-undecaprenol. UDPMurNAc(oyl-L-Ala-D-gamma-Glu-L-Lys-D-Ala-D-Ala) + di-trans,poly-cis-Undecaprenyl phosphate <=> UMP + MurAc(oyl-L-Ala-D-gamma-Glu-L-Lys-D-Ala-D-Ala)-diphospho-undecaprenol (R05629, EC 2.7.8.13). Catalysed by phospho-N-acetylmuramoyl-pentapeptide-transferase: mraY (DR55_1485).
* MurAc(oyl-L-Ala-D-gamma-Glu-L-Lys-D-Ala-D-Ala)-diphospho-undecaprenol => Undecaprenyl-diphospho-N-acetylmuramoyl-(N-acetylglucosamine)-L-alanyl-gamma-D-glutamyl-L-lysyl-D-alanyl-D-alanine. MurAc(oyl-L-Ala-D-gamma-Glu-L-Lys-D-Ala-D-Ala)-diphospho-undecaprenol + UDP-N-acetyl-alpha-D-glucosamine <=> Undecaprenyl-diphospho-N-acetylmuramoyl-(N-acetylglucosamine)-L-alanyl-gamma-D-glutamyl-L-lysyl-D-alanyl-D-alanine + UDP (R05662, EC 2.4.1.227). Catalysed by UDP-N-acetylglucosamine--N-acetylmuramyl-(pentapeptide) pyrophosphoryl-undecaprenol N-acetylglucosamine transferase: murG (DR55_1488).
* UDP-N-acetylmuramoyl-L-alanyl-D-glutamate => UDP-N-acetylmuramoyl-L-alanyl-gamma-D-glutamyl-meso-2,6-diaminopimelate. ATP + UDP-N-acetylmuramoyl-L-alanyl-D-glutamate + meso-2,6-Diaminoheptanedioate <=> ADP + Orthophosphate + UDP-N-acetylmuramoyl-L-alanyl-gamma-D-glutamyl-meso-2,6-diaminopimelate (R02788, EC 6.3.2.13). Catalysed by UDP-N-acetylmuramoyl-L-alanyl-D-glutamate--2,6-diaminopimelate ligase: murE (DR55_1483).
* UDP-N-acetylmuramoyl-L-alanyl-gamma-D-glutamyl-meso-2,6-diaminopimelate + D-Alanyl-D-alanine => UDP-N-acetylmuramoyl-L-alanyl-D-glutamyl-6-carboxy-L-lysyl-D-alanyl-D-alanine. ATP + UDP-N-acetylmuramoyl-L-alanyl-gamma-D-glutamyl-meso-2,6-diaminopimelate + D-Alanyl-D-alanine <=> ADP + Orthophosphate + UDP-N-acetylmuramoyl-L-alanyl-D-glutamyl-6-carboxy-L-lysyl-D-alanyl-D-alanine (R04617, EC 6.3.2.10). Catalysed by UDP-N-acetylmuramoyl-tripeptide--D-alanyl-D-alanine ligase: murF.
* UDP-N-acetylmuramoyl-L-alanyl-D-glutamyl-6-carboxy-L-lysyl-D-alanyl-D-alanine + di-trans,poly-cis-Undecaprenyl phosphate => Undecaprenyl-diphospho-N-acetylmuramoyl-L-alanyl-D-glutamyl-meso-2,6-diaminopimeloyl-D-alanyl-D-alanine. UDP-N-acetylmuramoyl-L-alanyl-D-glutamyl-6-carboxy-L-lysyl-D-alanyl-D-alanine + di-trans,poly-cis-Undecaprenyl phosphate <=> UMP + Undecaprenyl-diphospho-N-acetylmuramoyl-L-alanyl-D-glutamyl-meso-2,6-diaminopimeloyl-D-alanyl-D-alanine (R05630, EC 2.7.8.13). Catalysed by phospho-N-acetylmuramoyl-pentapeptide-transferase: mraY.
* Undecaprenyl-diphospho-N-acetylmuramoyl-L-alanyl-D-glutamyl-meso-2,6-diaminopimeloyl-D-alanyl-D-alanine => Undecaprenyl-diphospho-N-acetylmuramoyl-(N-acetylglucosamine)-L-alanyl-D-glutamyl-meso-2,6-diaminopimeloyl-D-alanyl-D-alanine. Undecaprenyl-diphospho-N-acetylmuramoyl-L-alanyl-D-glutamyl-meso-2,6-diaminopimeloyl-D-alanyl-D-alanine + UDP-N-acetyl-alpha-D-glucosamine <=> Undecaprenyl-diphospho-N-acetylmuramoyl-(N-acetylglucosamine)-L-alanyl-D-glutamyl-meso-2,6-diaminopimeloyl-D-alanyl-D-alanine + UDP (R05032, EC 2.4.1.227). Catalysed by UDP-N-acetylglucosamine--N-acetylmuramyl-(pentapeptide) pyrophosphoryl-undecaprenol N-acetylglucosamine transferase: murG.
* UDP-N-acetyl-3-(1-carboxyvinyl)-D-glucosamine => UDP-N-acetylmuramate. UDP-N-acetylmuramate + NADP+ <=> UDP-N-acetyl-3-(1-carboxyvinyl)-D-glucosamine + NADPH + H+ (R03192, EC 1.3.1.98). Catalysed by UDP-N-acetylmuramate dehydrogenase: murB.
* D-Alanine <=> D-Alanyl-D-alanine. ATP + 2 D-Alanine <=> ADP + Orthophosphate + D-Alanyl-D-alanine (R01150, EC 6.3.2.4). Catalysed by D-alanine-D-alanine ligase: DR55_1490.
* trans,trans-Farnesyl diphosphate => di-trans,poly-cis-Undecaprenyl diphosphate. trans,trans-Farnesyl diphosphate + 8 Isopentenyl diphosphate <=> di-trans,poly-cis-Undecaprenyl diphosphate + 8 Diphosphate (R06447, EC 2.5.1.31). Catalysed by undecaprenyl diphosphate synthase: uppS (DR55_2428).
* di-trans,poly-cis-Undecaprenyl diphosphate => di-trans,poly-cis-Undecaprenyl phosphate. di-trans,poly-cis-Undecaprenyl diphosphate + H2O <=> di-trans,poly-cis-Undecaprenyl phosphate + Orthophosphate (R05627, EC 3.6.1.27). Catalysed by undecaprenyl-diphosphatase: uppP (DR55_1876), DR55_3212; undecaprenyl-diphosphatase: DR55_5352.

## Other genes on the map
* mtgA (DR55_1541): monofunctional biosynthetic peptidoglycan transglycosylase [K03814; EC 2.4.99.28]
* DR55_1328: penicillin-binding , 1A family protein [K05366; EC 2.4.99.28, 3.4.16.4]
* DR55_2482: penicillin-binding , 1A family protein [K05366; EC 2.4.99.28, 3.4.16.4]
* DR55_5120: penicillin-binding , 1A family protein [K05366; EC 2.4.99.28, 3.4.16.4]
* DR55_5423: penicillin binding transpeptidase domain protein [K05366; EC 2.4.99.28, 3.4.16.4]
* pbpC (DR55_4522): penicillin-binding protein 1C [K05367; EC 2.4.99.28]
* ftsW (DR55_1487): cell division protein FtsW [K03588; EC 2.4.99.28]
* mrdB (DR55_910): rod shape-determining protein RodA [K05837; EC 2.4.99.28]
* mrdA (DR55_909): penicillin-binding protein 2 [K05515; EC 3.4.16.4]
* DR55_1482: penicillin binding transpeptidase domain protein [K03587; EC 3.4.16.4]
* DR55_4052: penicillin binding transpeptidase domain protein [K03587; EC 3.4.16.4]
* DR55_4073: penicillin binding transpeptidase domain protein [K03587; EC 3.4.16.4]
* DR55_4053: D-alanyl-D-alanine carboxypeptidase family protein [K07258; EC 3.4.16.4]
* DR55_676: D-alanyl-D-alanine carboxypeptidase family protein [K07258; EC 3.4.16.4]
* dacB (DR55_314): D-alanyl-D-alanine carboxypeptidase/D-alanyl-D-alanine-endopeptidase [K07259; EC 3.4.16.4, 3.4.21.-]

## Compounds on the reference map, across all species
UDP-N-acetyl-alpha-D-glucosamine; D-Alanine; trans,trans-Farnesyl diphosphate; UDP-N-acetylmuramoyl-L-alanyl-D-glutamate; D-Alanyl-D-alanine; UDP-N-acetylmuramate; UDP-N-acetylmuramoyl-L-alanine; di-trans,poly-cis-Undecaprenyl diphosphate; UDP-N-acetyl-3-(1-carboxyvinyl)-D-glucosamine; UDPMurNAc(oyl-L-Ala-D-gamma-Glu-L-Lys-D-Ala-D-Ala); MurAc(oyl-L-Ala-D-gamma-Glu-L-Lys-D-Ala-D-Ala)-diphospho-undecaprenol; UDP-N-acetylmuramoyl-L-alanyl-gamma-D-glutamyl-meso-2,6-diaminopimelate; UDP-N-acetylmuramoyl-L-alanyl-D-glutamyl-6-carboxy-L-lysyl-D-alanyl-D-alanine; UDP-N-acetylmuramoyl-L-alanyl-gamma-D-glutamyl-L-lysine; Undecaprenyl-diphospho-N-acetylmuramoyl-(N-acetylglucosamine)-L-alanyl-gamma-D-glutamyl-L-lysyl-D-alanyl-D-alanine; Undecaprenyl-diphospho-N-acetylmuramoyl-(N-acetylglucosamine)-L-alanyl-D-isoglutaminyl-L-lysyl-D-alanyl-D-alanine; Undecaprenyl-diphospho-N-acetylmuramoyl-(N-acetylglucosamine)-L-alanyl-D-isoglutaminyl-L-lysyl-(glycyl)5-D-alanyl-D-alanine; Crosslinked peptidoglycan; Undecaprenyl-diphospho-N-acetylmuramoyl-L-alanyl-D-glutamyl-meso-2,6-diaminopimeloyl-D-alanyl-D-alanine; Undecaprenyl-diphospho-N-acetylmuramoyl-(N-acetylglucosamine)-L-alanyl-D-glutamyl-meso-2,6-diaminopimeloyl-D-alanyl-D-alanine; Undecaprenyl-diphospho-N-acetylmuramoyl-(N-acetylglucosamine)-L-alanyl-D-isoglutaminyl-L-lysyl-(glycyl)-D-alanyl-D-alanine; Undecaprenyl-diphospho-N-acetylmuramoyl-(N-acetylglucosamine)-L-alanyl-D-isoglutaminyl-L-lysyl-(glycyl)3-D-alanyl-D-alanine; Undecaprenyl-diphospho-N-acetylmuramoyl-(N-acetylglucosamine)-L-alanyl-gamma-D-glutamyl-L-lysyl-(L-alanyl-L-alanyl)-D-alanyl-D-alanine; Undecaprenyl-diphospho-N-acetylmuramoyl-(N-acetylglucosamine)-L-alanyl-gamma-D-glutamyl-L-lysyl-(L-alanyl)-D-alanyl-D-alanine; di-trans,poly-cis-Undecaprenyl phosphate; di-trans,poly-cis-Undecaprenol; UDP-N-acetyl-alpha-D-muramoyl-L-alanyl-L-glutamate

## Related pathways
* D-Amino acid metabolism; Amino sugar and nucleotide sugar metabolism; Terpenoid backbone biosynthesis
